One subsystem of 1650663.0 (lanl/friendlyNets), a genome-scale metabolic model of Allofournierella massiliensis: 3 reactions.
The model file names no subsystems; reactions are grouped by the subsystem or pathway that their identifiers have in BiGG, VMH, KEGG or MetaCyc, so a group may be only a fragment of its pathway.

1. RXN-9277, EC 1.14.13.-
   NADPH + O2 + H+ + 3-Octaprenyl-4-hydroxybenzoate => 3,4-dihydroxy-5-all-trans-octaprenylbenzoate + H2O + NADP  (cytosol)

2. 3-octaprenyl-4,5-dihydroxybenzoate methyltransferase, EC 2.1.1.114
   S-Adenosyl-L-methionine + 3,4-dihydroxy-5-all-trans-octaprenylbenzoate => S-Adenosyl-homocysteine + H+ + 3-(3,7,11,15,19,23-octamethyltetracosa-2,6,10,14,18,22-hexaenyl) -4-hydroxy-5-methoxy-benzoic acid  (cytosol)

3. RXN-9283, EC 4.1.1.-
   3-(3,7,11,15,19,23-octamethyltetracosa-2,6,10,14,18,22-hexaenyl) -4-hydroxy-5-methoxy-benzoic acid + H+ => CO2 + 2-Octaprenyl-6-methoxyphenol  (cytosol)

Subsystem: ubiquinol-8 biosynthesis (eukaryotic)